MetaCyc:pyrimidine deoxyribonucleotides de novo biosynthesis II in an organism or community that the file does not name
Subsystem of Model Exported from COBRA Toolbox (emilpaulitz/PCM), a genome-scale metabolic model of an organism or community that the file does not name. It holds 10 reactions and 3 genes.

1. ATP:dTDP phosphotransferase (R02093_EXP_1), EC 2.7.4.6
   Adenosine 5-triphosphate + H+, proton + dTDP + 0.0486281 prot_O49203 -> Adenosine 5-diphosphate + dTTP  (chloroplast)
   Genes: At4g11010

2. ATP:dTDP phosphotransferase (reversible) (R02093_REV_EXP_1), EC 2.7.4.6
   Adenosine 5-diphosphate + dTTP + 0.00342846 prot_O49203 -> Adenosine 5-triphosphate + H+, proton + dTDP  (chloroplast)
   Genes: At4g11010

3. ATP:dTDP phosphotransferase (R02093_EXP_2), EC 2.7.4.6
   Adenosine 5-triphosphate + H+, proton + dTDP + 0.0487018 prot_Q8LAH8 -> Adenosine 5-diphosphate + dTTP  (chloroplast)
   Genes: At4g23900

4. ATP:dTDP phosphotransferase (reversible) (R02093_REV_EXP_2), EC 2.7.4.6
   Adenosine 5-diphosphate + dTTP + 0.00343365 prot_Q8LAH8 -> Adenosine 5-triphosphate + H+, proton + dTDP  (chloroplast)
   Genes: At4g23900

5. ATP:dTDP phosphotransferase (R02093_EXP_3), EC 2.7.4.6
   Adenosine 5-triphosphate + H+, proton + dTDP + 0.0482804 prot_O64903 -> Adenosine 5-diphosphate + dTTP  (chloroplast)
   Genes: At5g63310

6. ATP:dTDP phosphotransferase (reversible) (R02093_REV_EXP_3), EC 2.7.4.6
   Adenosine 5-diphosphate + dTTP + 0.00340394 prot_O64903 -> Adenosine 5-triphosphate + H+, proton + dTDP  (chloroplast)
   Genes: At5g63310

7. ATP:dTMP phosphotransferase (R02094), EC 2.7.4.12, 2.7.4.9
   Adenosine 5-triphosphate + H+, proton + dTMP + 0.447474 prot_standard -> Adenosine 5-diphosphate + dTDP  (chloroplast)
   Note: Imported from aragem model, gpr from Uniprot

8. dUTP nucleotidohydrolase (R02100), EC 3.6.1.23
   H2O, water + H+, proton + dUTP + 0.447474 prot_standard -> Diphosphate, Pyrophosphate + dUMP  (chloroplast)
   Note: Evidence and GPR from Uniprot or BRENDA

9. UTP:formate 2'-oxidoreductase (R11635), EC 1.1.98.6
   Formate + Uridine triphosphate + H+, proton + 0.447474 prot_standard -> H2O, water + dUTP + CO2, carbon dioxide  (chloroplast)
   Note: Evidence and GPR from Uniprot or BRENDA

10. dCTP aminohydrolase (R02325), EC 3.5.4.13
   H2O, water + dCTP + 0.447474 prot_standard -> 3 H+, proton + dUTP + Ammonia  (chloroplast)
   Note: Evidence and GPR from Uniprot or BRENDA

Genes: At4g11010, At4g23900, At5g63310